# Cardiolipin Biosynthesis CL(10:0/13:0/18:0/23:0) (SMP0598925)

Organism: Rattus norvegicus
Category: Metabolite Pathway / Metabolic
Propagated by homology from SMP0177089

## Description
Cardiolipin (CL) is an important component of the inner mitochondrial membrane where it constitutes about 20% of the total lipid composition. It is essential for the optimal function of numerous enzymes that are involved in mitochondrial energy metabolism (Wikipedia). Cardiolipin biosynthesis occurs mainly in the mitochondria, but there also exists an alternative synthesis route for CDP-diacylglycerol that takes place in the endoplasmic reticulum. This second route may supplement this pathway. All membrane-localized enzymes are coloured dark green in the image. First, dihydroxyacetone phosphate (or glycerone phosphate) from glycolysis is used by the cytosolic enzyme glycerol-3-phosphate dehydrogenase [NAD(+)] to synthesize sn-glycerol 3-phosphate. Second, the mitochondrial outer membrane enzyme glycerol-3-phosphate acyltransferase esterifies an acyl-group to the sn-1 position of sn-glycerol 3-phosphate to form 1-acyl-sn-glycerol 3-phosphate (lysophosphatidic acid or LPA). Third, the enzyme 1-acyl-sn-glycerol-3-phosphate acyltransferase converts LPA into phosphatidic acid (PA or 1,2-diacyl-sn-glycerol 3-phosphate) by esterifying an acyl-group to the sn-2 position of the glycerol backbone. PA is then transferred to the inner mitochondrial membrane to continue cardiolipin synthesis. Fourth, magnesium-dependent phosphatidate cytidylyltransferase catalyzes the conversion of PA into CDP-diacylglycerol. Fifth, CDP-diacylglycerol--glycerol-3-phosphate 3-phosphatidyltransferase synthesizes phosphatidylglycerophosphate (PGP). Sixth, phosphatidylglycerophosphatase and protein-tyrosine phosphatase dephosphorylates PGP to form phosphatidylglycerol (PG). Last, cardiolipin synthase catalyzes the synthesis of cardiolipin by transferring a phosphatidyl group from a second CDP-diacylglycerol to PG. It requires a divalent metal cation cofactor.

## References
PMID 15057822, PMID 22673903, PMID 15489334, PMID 15632090